A KEGG organism pathway
Organism: Cutibacterium acnes TypeIA2 P.acn33 (Prokaryotes > Bacteria > Actinomycetota > Cutibacterium)
Projected from a reference pathway through KEGG orthologs, so not all of it need apply to this organism.

[Reactions]
  (R)-2-Methylmalate <=> 2-Methylmaleate. (R)-2-Methylmalate <=> 2-Methylmaleate + H2O (R03896, EC 4.2.1.35). Catalysed by 3-isopropylmalate/(R)-2-methylmalate dehydratase small subunit: TIA2EST2_06700.
  2-Methylmaleate <=> D-erythro-3-Methylmalate. 2-Methylmaleate + H2O <=> D-erythro-3-Methylmalate (R03898, EC 4.2.1.35). Catalysed by 3-isopropylmalate/(R)-2-methylmalate dehydratase small subunit: TIA2EST2_06700.
  Pyruvate => (S)-2-Acetolactate. (S)-2-Acetolactate + CO2 <=> 2 Pyruvate (R00226, EC 2.2.1.6). Catalysed by acetolactate synthase I/III small subunit: TIA2EST2_06760.
  Itaconate <=> Itaconyl-CoA. ATP + Itaconate + CoA <=> ADP + Orthophosphate + Itaconyl-CoA (R02404, EC 6.2.1.5). Catalysed by succinyl-CoA synthetase alpha subunit: TIA2EST2_08540; succinyl-CoA synthetase beta subunit: sucC (TIA2EST2_08545).

This pathway is C5-Branched dibasic acid metabolism - Cutibacterium acnes TypeIA2 P.acn33.
KEGG pathway paz00660
Class: Metabolism > Carbohydrate metabolism
